Cardiolipin Biosynthesis CL(13:0/a-15:0/19:0/i-20:0) (SMP0623820)

Organism: Rattus norvegicus
Category: Metabolite Pathway / Metabolic
Propagated by homology from SMP0196528

Description:
Cardiolipin (CL) is an important component of the inner mitochondrial membrane where it constitutes about 20% of the total lipid composition. It is essential for the optimal function of numerous enzymes that are involved in mitochondrial energy metabolism (Wikipedia). Cardiolipin biosynthesis occurs mainly in the mitochondria, but there also exists an alternative synthesis route for CDP-diacylglycerol that takes place in the endoplasmic reticulum. This second route may supplement this pathway. All membrane-localized enzymes are coloured dark green in the image. First, dihydroxyacetone phosphate (or glycerone phosphate) from glycolysis is used by the cytosolic enzyme glycerol-3-phosphate dehydrogenase [NAD(+)] to synthesize sn-glycerol 3-phosphate. Second, the mitochondrial outer membrane enzyme glycerol-3-phosphate acyltransferase esterifies an acyl-group to the sn-1 position of sn-glycerol 3-phosphate to form 1-acyl-sn-glycerol 3-phosphate (lysophosphatidic acid or LPA). Third, the enzyme 1-acyl-sn-glycerol-3-phosphate acyltransferase converts LPA into phosphatidic acid (PA or 1,2-diacyl-sn-glycerol 3-phosphate) by esterifying an acyl-group to the sn-2 position of the glycerol backbone. PA is then transferred to the inner mitochondrial membrane to continue cardiolipin synthesis. Fourth, magnesium-dependent phosphatidate cytidylyltransferase catalyzes the conversion of PA into CDP-diacylglycerol. Fifth, CDP-diacylglycerol--glycerol-3-phosphate 3-phosphatidyltransferase synthesizes phosphatidylglycerophosphate (PGP). Sixth, phosphatidylglycerophosphatase and protein-tyrosine phosphatase dephosphorylates PGP to form phosphatidylglycerol (PG). Last, cardiolipin synthase catalyzes the synthesis of cardiolipin by transferring a phosphatidyl group from a second CDP-diacylglycerol to PG. It requires a divalent metal cation cofactor.

References:
PMID 15057822, PMID 22673903, PMID 15489334, PMID 15632090